One subsystem of starting_model (opencobra/cobratoolbox), a genome-scale metabolic model of Homo sapiens: 15 reactions and 23 genes.

1. GalNAc transferase, Golgi apparatus
   UDP-N-acetyl-D-galactosamine + protein-linked serine or threonine residue (O-glycosylation site) → H+ + UDP + Tn antigen  (Golgi apparatus)
   Genes: (GALNT8) or (GALNT12) or (GALNT1) or (GALNT9) or (GALNT4) or (GALNT10) or (GALNT13) or (GALNT6) or (GALNT15) or (GALNT5) or (GALNT10) or (GALNT2) or (GALNT7) or (GALNT8) or (GALNT14) or (GALNT11) or (GALNT3)

2. Core 3 beta-GlcNAc-transferase, Golgi apparatus, EC 2.4.1.147
   UDP-N-acetyl-D-glucosamine + Tn antigen → H+ + UDP + Core 3  (Golgi apparatus)
   Genes: B3GNT6

3. Core 4 beta6-GalNAc-transferase, Golgi apparatus, EC 2.4.1.148
   UDP-N-acetyl-D-glucosamine + Core 3 → H+ + UDP + Core 4  (Golgi apparatus)
   Genes: GCNT3

4. Core 5 alpha-GalNAc-transferase, Golgi apparatus
   UDP-N-acetyl-D-galactosamine + Tn antigen → H+ + UDP + Core 5  (Golgi apparatus)

5. Core 6 beta-GlcNAc-transferase A, Golgi apparatus
   UDP-N-acetyl-D-glucosamine + Tn antigen → H+ + UDP + Core 6  (Golgi apparatus)
   Genes: GCNT1

6. N-acetylgalactosamine 4-beta-galactosyltransferase, Golgi apparatus
   UDPgalactose + Core 6 → H+ + UDP + F1alpha  (Golgi apparatus)

7. Core 7 alpha-GalNAc-transferase, Golgi apparatus
   UDP-N-acetyl-D-galactosamine + Tn antigen → H+ + UDP + Core 7  (Golgi apparatus)

8. N-acetylgalactosamine 3-alpha-galactosyltransferase, Golgi apparatus
   UDPgalactose + Tn antigen → H+ + UDP + Core 8  (Golgi apparatus)

9. N-acetylgalactosamine 3-beta-galactosyltransferase, Golgi apparatus, EC 2.4.1.122
   UDPgalactose + Tn antigen → H+ + UDP + T antigen (core 1)  (Golgi apparatus)
   Genes: C1GALT1

10. Alpha 1,4-N-acetylglucosaminyltransferase, Golgi apparatus
   T antigen (core 1) + UDP-N-acetyl-D-glucosamine → H+ + UDP + GlcNAc-alpha-1,4-Core 1  (Golgi apparatus)
   Genes: A4GNT

11. Core 2 acetylglucosaminyltransferase, Golgi apparatus, EC 2.4.1.102
   T antigen (core 1) + UDP-N-acetyl-D-glucosamine → H+ + UDP + Core 2  (Golgi apparatus)
   Genes: (GCNT3) or (GCNT1) or (GCNT4)

12. Alpha 1,4-N-acetylglucosaminyltransferase, Golgi apparatus
   UDP-N-acetyl-D-glucosamine + Core 2 → H+ + UDP + GlcNAc-alpha-1,4-Core 2  (Golgi apparatus)
   Genes: A4GNT

13. Beta-galactoside alpha-2,3-sialyltransferase (T antigen)
   T antigen (core 1) + CMP-N-acetyl-beta-neuraminate(2-) → H+ + CMP + sialyl-T antigen  (Golgi apparatus)
   Genes: (ST3GAL1) or (ST3GAL1)

14. Alpha-N-acetylgalactosaminide alpha-2,6-sialyltransferase
   CMP-N-acetyl-beta-neuraminate(2-) + sialyl-T antigen → H+ + CMP + disialyl-T antigen  (Golgi apparatus)
   Genes: ST6GALNAC1

15. Alpha-N-acetylgalactosaminide alpha-2,6-sialyltransferase, EC 2.4.99.3
   CMP-N-acetyl-beta-neuraminate(2-) + Tn antigen → H+ + CMP + sialyl-Tn antigen  (Golgi apparatus)
   Genes: ST6GALNAC1

Subsystem: O-Glycan Biosynthesis